Homologous recombination - Methylobacterium sp. CLZ
KEGG pathway mecl03440
Organism: Methylobacterium sp. CLZ (Prokaryotes > Bacteria > Alphaproteobacteria > Methylobacterium)
Genes are placed on KEGG's reference pathway by orthology. The organism may not use every step.
Only part of this genome's gene assignments is listed here.
Class: Genetic Information Processing > Replication and repair

[Genes]
  pnp (CLZ_19875): polyribonucleotide nucleotidyltransferase [K00962; EC 2.7.7.8]
  ruvC (CLZ_04140): crossover junction endodeoxyribonuclease RuvC [K01159; EC 3.1.21.10]
  CLZ_19430: replicative DNA helicase [K02314; EC 5.6.2.3]
  CLZ_02570: DNA primase [K02316; EC 2.7.7.101]
  polA (CLZ_11105): DNA polymerase I [K02335; EC 2.7.7.7]
  dnaE (CLZ_04705): DNA polymerase III subunit alpha [K02337; EC 2.7.7.7]
  CLZ_00010: DNA polymerase III subunit beta [K02338; EC 2.7.7.7]
  CLZ_07675: DNA polymerase III subunit delta [K02340; EC 2.7.7.7]
  CLZ_20680: DNA polymerase III subunit delta' [K02341; EC 2.7.7.7]
  CLZ_01715: DNA polymerase III subunit epsilon [K02342; EC 2.7.7.7]
  dnaQ (CLZ_06785): DNA polymerase III subunit epsilon [K02342; EC 2.7.7.7]
  CLZ_08440: DNA polymerase III subunit gamma/tau [K02343; EC 2.7.7.7]
  ssb (CLZ_10130): single-strand DNA-binding protein [K03111]
  CLZ_01615: DNA repair protein SbcC/Rad50 [K03546]
  sbcD (CLZ_01610): DNA repair protein SbcD/Mre11 [K03547]
  ruvB (CLZ_23925): holliday junction DNA helicase RuvB [K03551; EC 5.6.2.4]
  recA (CLZ_11770): recombination protein RecA [K03553]
  CLZ_10425: regulatory protein [K03565]
  CLZ_00040: exodeoxyribonuclease V alpha subunit [K03581; EC 3.1.11.5]
  recO (CLZ_04685): DNA repair protein RecO (recombination protein O) [K03584]
  recF (CLZ_00015): DNA replication and repair protein RecF [K03629]
  recN (CLZ_13495): DNA repair protein RecN (Recombination protein N) [K03631]
  recQ (CLZ_00030): ATP-dependent DNA helicase RecQ [K03654; EC 5.6.2.4]
  recG (CLZ_20515): ATP-dependent DNA helicase RecG [K03655; EC 5.6.2.4]
  CLZ_01700: ATP-dependent DNA helicase UvrD/PcrA/SRS2 [K03657; EC 5.6.2.4]
  CLZ_04420: primosomal protein N' (replication factor Y) (superfamily II helicase) [K04066; EC 5.6.2.4]
  recJ (CLZ_12610): single-stranded-DNA-specific exonuclease [K07462; EC 3.1.-.-]
  addA (CLZ_22245): ATP-dependent helicase/nuclease subunit A [K16898; EC 5.6.2.4, 3.1.-.-]
  addB (CLZ_22240): ATP-dependent helicase/nuclease subunit B [K16899; EC 5.6.2.4, 3.1.-.-]
